One subsystem of Path2Models BMID000000141012, a genome-scale metabolic model of Aeromonas hydrophila subsp. hydrophila (strain ATCC 7966 / NCIB 9240): 36 reactions and 28 genes.
The model assigns no subsystems; reactions are grouped by the KEGG pathway of their KEGG reaction, so a group may be only a fragment of its pathway. Arrows are two-way because the pipeline did not curate directions.

1. ATP:L-aspartate 4-phosphotransferase, EC 2.7.2.4
   ATP + L-aspartate(1-) <=> 4-phosphonato-L-aspartic acid(2-) + ADP  (intracellular)
   Genes: AHA_RS02960 [AHA_0590] or lysC [AHA_2570] or thrA [AHA_3018] or AHA_RS18765 [AHA_3713]
   KEGG R00480

2. L-Aspartate-4-semialdehyde:NADP+ oxidoreductase (phosphorylating), EC 1.2.1.11
   H(+) + 4-phosphonato-L-aspartic acid(2-) + NADPH <=> L-aspartate 4-semialdehyde + NADP(+) + phosphate  (intracellular)
   Genes: asd [AHA_1945]
   KEGG R02291

3. L-Homoserine:NAD+ oxidoreductase, EC 1.1.1.3
   H(+) + NADH(2-) + L-aspartate 4-semialdehyde <=> L-homoserine zwitterion + NAD(+)  (intracellular)
   Genes: AHA_RS02960 [AHA_0590] or thrA [AHA_3018]
   KEGG R01773

4. L-homoserine:NADP+ oxidoreductase, EC 1.1.1.3
   H(+) + L-aspartate 4-semialdehyde + NADPH <=> L-homoserine zwitterion + NADP(+)  (intracellular)
   Genes: AHA_RS02960 [AHA_0590] or thrA [AHA_3018]
   KEGG R01775

5. Succinyl-CoA:L-homoserine O-succinyltransferase, EC 2.3.1.46
   CoA + O-succinyl-L-homoserinate(1-) <=> L-homoserine zwitterion + succinyl-CoA(5-)  (intracellular)
   Genes: metA [AHA_0489]
   KEGG R01777

6. Methylthioadenosine methylthioribohydrolase, EC 3.2.2.16, 3.2.2.9
   adenine + 5-S-methyl-5-thio-alpha-D-ribofuranose <=> 5'-S-methyl-5'-thioadenosine + H2O  (intracellular)
   Genes: AHA_RS04795 [AHA_0953] or mtnN [AHA_1706]
   KEGG R01401

7. L-cystathionine L-homocysteine-lyase (deaminating; pyruvate-forming), EC 4.4.1.8
   H2O + L-cystathionine dizwitterion <=> homocysteine zwitterion + NH4(+) + pyruvate  (intracellular)
   Genes: AHA_RS07190 [AHA_1428] or AHA_RS15735 [AHA_3110]
   KEGG R01286

8. 5-Methyltetrahydrofolate:L-homocysteine S-methyltransferase, EC 2.1.1.13, 2.1.1.14
   L-methionine zwitterion + (6S)-5,6,7,8-tetrahydrofolate <=> homocysteine zwitterion + 5-methyltetrahydrofolate(2-)  (intracellular)
   Genes: metH [AHA_0432] or metE [AHA_1956] or AHA_RS14190 [AHA_2807]
   KEGG R00946

9. 5-Methyltetrahydropteroyltri-L-glutamate:L-homocysteine S-methyltransferase, EC 2.1.1.14
   homocysteine zwitterion + 5-methyltetrahydropteroyltri-L-glutamate(4-) <=> tetrahydropteroyltri-L-glutamate(4-) + L-methionine zwitterion  (intracellular)
   Genes: metE [AHA_1956] or metH [AHA_0432] or AHA_RS14190 [AHA_2807]
   KEGG R04405

10. R07396, EC 2.6.1.2, 2.6.1.42, 2.6.1.5, 2.6.1.57, 2.6.1.6, 2.6.1.73
   4-methylthio-2-oxobutanoate + L-glutamate <=> 2-oxoglutarate + L-methionine zwitterion  (intracellular)
   Genes: AHA_RS03140 [AHA_0624]
   KEGG R07396

11. L-cysteate:2-oxoglutarate aminotransferase, EC 2.6.1.1
   2-oxoglutarate + L-cysteate(1-) <=> 3-sulfonatopyruvate(2-) + L-glutamate  (intracellular)
   Genes: AHA_RS14070 [AHA_2783]
   KEGG R02433

12. 3-sulfino-L-alanine:2-oxoglutarate aminotransferase, EC 2.6.1.-, 2.6.1.1
   2-oxoglutarate + 3-sulfino-L-alanine <=> 3-sulfinyl-pyruvate + L-glutamate  (intracellular)
   Genes: AHA_RS14070 [AHA_2783]
   KEGG R02619

13. L-Cysteine:2-oxoglutarate aminotransferase, EC 2.6.1.1, 2.6.1.3
   2-oxoglutarate + L-cysteine zwitterion <=> 3-mercaptopyruvate + L-glutamate  (intracellular)
   Genes: AHA_RS14070 [AHA_2783]
   KEGG R00895

14. 3-Mercaptopyruvate:cyanide sulfurtransferase, EC 2.8.1.2
   pyruvate + trioxidosulfanidosulfate(1-) <=> 3-mercaptopyruvate + HSO(3)(-)  (intracellular)
   Genes: AHA_RS17585 [AHA_3479]
   KEGG R03105

15. L-cysteine:2-oxoglutarate aminotransferase, EC 2.6.1.1
   2-oxoglutarate + L-cysteine zwitterion <=> 3-mercaptopyruvate + glutamate(1-)  (intracellular)
   Genes: AHA_RS14070 [AHA_2783]
   KEGG R00896

16. O-acetyl-L-homoserine acetate-lyase (L-homocysteine forming), EC 2.5.1.49
   H(+) + thioredoxin + trioxidosulfanidosulfate(1-) + O-acetyl-L-homoserine zwitterion <=> homocysteine zwitterion + thioredoxin disulfide + acetate + HSO(3)(-)  (intracellular)
   Genes: metB [AHA_0589] or AHA_RS02545 [AHA_0506]
   KEGG R02026

17. O3-acetyl-L-serine:hydrogen-sulfide 2-amino-2-carboxyethyltransferase, EC 2.5.1.47, 2.5.1.49, 2.5.1.65, 4.2.99.8
   acetate + L-cysteine zwitterion <=> O-acetyl-L-serine zwitterion + hydrogen sulfide  (intracellular)
   Genes: cysM [AHA_1504] or cysK [AHA_3038]
   KEGG R00897

18. acetyl-CoA:L-serine O-acetyltransferase, EC 2.3.1.30
   CoA + O-acetyl-L-serine zwitterion <=> acetyl-CoA(4-) + L-serine  (intracellular)
   Genes: cysE [AHA_0192]
   KEGG R00586

19. L-Serine hydro-lyase, EC 4.3.1.17
   2-aminoacrylic acid + H2O <=> L-serine  (intracellular)
   Genes: AHA_RS10820 [AHA_2137] or AHA_RS10825 [AHA_2138]
   KEGG R00590

20. O3-Acetyl-L-serine acetate-lyase (adding hydrogen sulfide), EC 2.5.1.47, 2.5.1.48
   H(+) + S-sulfo-L-cysteine + acetate <=> trioxidosulfanidosulfate(1-) + O-acetyl-L-serine zwitterion  (intracellular)
   Genes: cysM [AHA_1504]
   KEGG R03132

21. O4-succinyl-L-homoserine:hydrogen sulfide S-(3-amino-3-carboxypropyl)transferase, EC 2.5.1.-, 2.5.1.48, 4.2.99.9
   O-succinyl-L-homoserinate(1-) + hydrogen sulfide <=> homocysteine zwitterion + succinate(2-)  (intracellular)
   Genes: metB [AHA_0589]
   KEGG R01288

22. S-Adenosyl-L-homocysteine hydrolase, EC 3.3.1.1
   S-adenosyl-L-homocysteine + H2O <=> homocysteine zwitterion + adenosine  (intracellular)
   Genes: AHA_RS08095 [AHA_1609]
   KEGG R00192

23. S-Adenosyl-L-methionine:L-homocysteine S-methyltransferase, EC 2.1.1.-, 2.1.1.10
   H(+) + S-adenosyl-L-homocysteine + L-methionine zwitterion <=> homocysteine zwitterion + S-adenosyl-L-methionine  (intracellular)
   Genes: AHA_RS14190 [AHA_2807] or metH [AHA_0432] or metE [AHA_1956]
   KEGG R00650

24. ATP:L-methionine S-adenosyltransferase, EC 2.5.1.6
   H2O + ATP + L-methionine zwitterion <=> diphosphate(3-) + S-adenosyl-L-methionine + phosphate  (intracellular)
   Genes: metK [AHA_3124]
   KEGG R00177

25. S-Adenosyl-L-methionine:DNA (cytosine-5-)-methyltransferase, EC 2.1.1.37
   H(+) + a DNA 5-methylcytosine + S-adenosyl-L-homocysteine <=> DNA-Cytosines + S-adenosyl-L-methionine  (intracellular)
   Genes: AHA_RS05415 [AHA_1077]
   KEGG R04858

26. S-(5-deoxy-D-ribos-5-yl)-L-homocysteine homocysteine-lyase [(4S)-4,5-dihydroxypentan-2,3-dione-forming], EC 4.4.1.21
   homocysteine zwitterion + (S)-4,5-dihydroxypentane-2,3-dione <=> S-(5-deoxy-D-ribos-5-yl)-L-homocysteine zwitterion  (intracellular)
   Genes: luxS [AHA_0700]
   KEGG R01291

27. S-Adenosyl-L-homocysteine homocysteinylribohydrolase, EC 3.2.2.9
   adenine + S-(5-deoxy-D-ribos-5-yl)-L-homocysteine zwitterion <=> S-adenosyl-L-homocysteine + H2O  (intracellular)
   Genes: AHA_RS04795 [AHA_0953] or mtnN [AHA_1706]
   KEGG R00194

28. O-acetyl-L-homoserine:hydrogen sulfide S-(3-amino-3-carboxypropyl)transferase, EC 2.5.1.49, 4.2.99.10, 4.2.99.8
   O-acetyl-L-homoserine zwitterion + hydrogen sulfide <=> homocysteine zwitterion + acetate  (intracellular)
   Genes: AHA_RS02545 [AHA_0506] or metB [AHA_0589]
   KEGG R01287

29. O-Acetyl-L-homoserine succinate-lyase (adding cysteine), EC 2.5.1.48, 2.5.1.49, 4.2.99.9
   H(+) + acetate + L-cystathionine dizwitterion <=> L-cysteine zwitterion + O-acetyl-L-homoserine zwitterion  (intracellular)
   Genes: metB [AHA_0589]
   KEGG R03217

30. L-Cysteine hydrogen-sulfide-lyase (deaminating; pyruvate-forming), EC 4.1.99.1, 4.4.1.1, 4.4.1.8
   H2O + L-cysteine zwitterion <=> H(+) + NH4(+) + pyruvate + hydrogen sulfide  (intracellular)
   Genes: AHA_RS07190 [AHA_1428] or AHA_RS15735 [AHA_3110]
   KEGG R00782

31. L-methionine methanethiol-lyase (deaminating;2-oxobutanoate-forming), EC 4.4.1.11
   H2O + L-methionine zwitterion <=> NH4(+) + 2-oxobutanoate + methanethiol  (intracellular)
   Genes: AHA_RS09830 [AHA_1947]
   KEGG R00654

32. O-Succinyl-L-homoserine succinate-lyase (deaminating; 2-oxobutanoate-forming), EC 2.5.1.48, 4.2.99.9
   H(+) + H2O + O-succinyl-L-homoserinate(1-) <=> 2 H(+) + NH4(+) + 2-oxobutanoate + succinate(2-)  (intracellular)
   Genes: metB [AHA_0589]
   KEGG R00999

33. L-Cystine L-Cysteine-lyase (deaminating), EC 4.4.1.1, 4.4.1.8
   H2O + L-cystine zwitterion <=> NH4(+) + pyruvate + 3-disulfanyl-L-alanine zwitterion  (intracellular)
   Genes: AHA_RS07190 [AHA_1428] or AHA_RS15735 [AHA_3110]
   KEGG R02408

34. L-Methionine:oxygen oxidoreductase (deaminating), EC 1.4.3.2
   H2O + dioxygen + L-methionine zwitterion <=> NH4(+) + hydrogen peroxide + 4-methylthio-2-oxobutanoate  (intracellular)
   Genes: AHA_RS03140 [AHA_0624]
   KEGG R00648

35. O-Succinyl-L-homoserine succinate-lyase (adding cysteine), EC 2.5.1.48, 4.2.99.9
   H(+) + succinate(2-) + L-cystathionine dizwitterion <=> L-cysteine zwitterion + O-succinyl-L-homoserinate(1-)  (intracellular)
   Genes: metB [AHA_0589]
   KEGG R03260

36. Trimethylaminoacetate:L-homosysteine S-methyltransferase, EC 2.1.1.5
   homocysteine zwitterion + betaine <=> N,N-dimethylglycine zwitterion + L-methionine zwitterion  (intracellular)
   Genes: metH [AHA_0432] or metE [AHA_1956] or AHA_RS14190 [AHA_2807]
   KEGG R02821

Subsystem: Cysteine and methionine metabolism